Model Exported from COBRA Toolbox (JunGeng/Microbiota-D3): Streptomycin biosynthesis
Organism: an organism or community that the file does not name
5 reactions and 5 genes.
The model file names no subsystems; reactions are grouped by the subsystem or pathway that their identifiers have in BiGG, VMH, KEGG or MetaCyc, so a group may be only a fragment of its pathway.

- ATP + D-Glucose => ADP + H+ + D-glucose-6-phosphate in the cytosol. ATP:D-glucose 6-phosphotransferase (EC 2.7.1.2), encoded by SMU_542.
- Glucose-1-phosphate + TTP <=> PPi + dTDPglucose in the cytosol. dTTP:alpha-D-glucose-1-phosphate thymidylyltransferase (EC 2.7.7.24), encoded by SMU_1461.
- dTDPglucose => H2O + dTDP-4-oxo-6-deoxy-D-glucose in the cytosol. dTDPglucose 4,6-hydro-lyase (EC 4.2.1.46), encoded by SMU_1457.
- dTDP-4-oxo-6-deoxy-D-glucose => dTDP-4-oxo-L-rhamnose in the cytosol. dTDP-4-dehydro-6-deoxy-D-glucose 3,5-epimerase (EC 5.1.3.13), encoded by SMU_1460.
- NADPH + H+ + dTDP-4-oxo-L-rhamnose => NADP + dTDP-rhamnose in the cytosol. dTDP-6-deoxy-L-mannose:NADP+ 4-oxidoreductase (EC 1.1.1.133), encoded by SMU_824.